A KEGG organism pathway
Organism: Persephonella marina (Prokaryotes > Bacteria > Aquificota > Persephonella)
The steps and any description are KEGG's general ones. This genome's genes are matched to them by orthology.

Reaction sequence 1
(1) D-Fructose 6-phosphate + D-Glyceraldehyde 3-phosphate <=> D-Erythrose 4-phosphate + D-Xylulose 5-phosphate (R01067, EC 2.2.1.1). Catalysed by transketolase: tkt (PERMA_1704).
(2) D-Erythrose 4-phosphate + D-Fructose 6-phosphate <=> Sedoheptulose 7-phosphate + D-Glyceraldehyde 3-phosphate. Sedoheptulose 7-phosphate + D-Glyceraldehyde 3-phosphate <=> D-Erythrose 4-phosphate + D-Fructose 6-phosphate (R08575, EC 2.2.1.2). Catalysed by transaldolase: PERMA_0911.
(3) Sedoheptulose 7-phosphate + D-Glyceraldehyde 3-phosphate <=> D-Ribose 5-phosphate + D-Xylulose 5-phosphate (R01641, EC 2.2.1.1). Catalysed by transketolase: tkt.
(4) D-Xylulose 5-phosphate <=> D-Ribulose 5-phosphate. D-Ribulose 5-phosphate <=> D-Xylulose 5-phosphate (R01529, EC 5.1.3.1). Catalysed by ribulose-phosphate 3-epimerase: rpe (PERMA_0635).
(5) D-Ribulose 5-phosphate <=> D-Ribose 5-phosphate. D-Ribose 5-phosphate <=> D-Ribulose 5-phosphate (R01056, EC 5.3.1.6). Catalysed by ribose 5-phosphate isomerase B: rpiB (PERMA_1103).

Reaction sequence 2
(1) Sulfate <=> Adenylyl sulfate. ATP + Sulfate <=> Diphosphate + Adenylyl sulfate (R00529, EC 2.7.7.4). Catalysed by sulfate adenylyltransferase: sat (PERMA_1983).
(2) Adenylyl sulfate <=> 3'-Phosphoadenylyl sulfate. ATP + Adenylyl sulfate <=> ADP + 3'-Phosphoadenylyl sulfate (R00509, EC 2.7.1.25). Catalysed by adenylylsulfate kinase: cysC (PERMA_1989).
(3) 3'-Phosphoadenylyl sulfate <=> Sulfite. Thioredoxin + 3'-Phosphoadenylyl sulfate <=> Thioredoxin disulfide + Sulfite + Adenosine 3',5'-bisphosphate (R02021, EC 1.8.4.8). Catalysed by phosphoadenosine phosphosulfate reductase: PERMA_0519.
(4) Sulfite <=> Hydrogen sulfide. Hydrogen sulfide + 3 NADP+ + 3 H2O <=> Sulfite + 3 NADPH + 3 H+ (R00858, EC 1.8.1.2). Catalysed by anaerobic sulfite reductase subunit B: PERMA_0693. Alternatively: Hydrogen sulfide + 6 Oxidized ferredoxin + 3 H2O <=> Sulfite + 6 Reduced ferredoxin + 6 H+ (R00859, EC 1.8.7.1). Catalysed by sulfite reductase (ferredoxin): PERMA_0517.

Reaction sequence 3
(1) Nitrate <=> Nitrite. Nitrite + H2O + 2 Oxidized ferredoxin <=> Nitrate + 2 Reduced ferredoxin (R00791, EC 1.7.7.2). Catalysed by ferredoxin-nitrate reductase: PERMA_0888. Alternatively: Nitrite + Acceptor + H2O <=> Nitrate + Reduced acceptor (R00798, EC 1.7.99.-). Catalysed by nitrate reductase (cytochrome): napA (PERMA_0298); nitrate reductase (cytochrome), electron transfer subunit: napB (PERMA_0301).
(2) Nitrite <=> Ammonia. Ammonia + 2 H2O + 6 Oxidized ferredoxin <=> Nitrite + 6 Reduced ferredoxin + 6 H+ (R00790, EC 1.7.7.1). Catalysed by ferredoxin-nitrite reductase: PERMA_0891.

Reaction sequence 4 (genes listed for only part of it)
(1) Acetyl-CoA <=> Pyruvate. 2 Reduced ferredoxin + Acetyl-CoA + CO2 + 2 H+ <=> 2 Oxidized ferredoxin + Pyruvate + CoA (R01196, EC 1.2.7.1, 1.2.7.11). Catalysed by pyruvate ferredoxin oxidoreductase alpha subunit: PERMA_0529; pyruvate ferredoxin oxidoreductase beta subunit: PERMA_0528; pyruvate ferredoxin oxidoreductase delta subunit: PERMA_0530; pyruvate ferredoxin oxidoreductase gamma subunit: PERMA_0531; 2-oxoglutarate/2-oxoacid ferredoxin oxidoreductase subunit alpha: PERMA_1135; 2-oxoglutarate/2-oxoacid ferredoxin oxidoreductase subunit beta: orB (PERMA_1136).
(2) Pyruvate <=> Phosphoenolpyruvate. ATP + Pyruvate + H2O <=> AMP + Phosphoenolpyruvate + Orthophosphate (R00199, EC 2.7.9.2). Catalysed by pyruvate, water dikinase: ppsA (PERMA_0568).
(3) Phosphoenolpyruvate <=> Oxaloacetate. Reaction R00345. No gene is listed for this step.
Alternative to steps 2-3: Pyruvate <=> Oxaloacetate. ATP + Pyruvate + HCO3- <=> ADP + Orthophosphate + Oxaloacetate (R00344, EC 6.4.1.1). Catalysed by pyruvate carboxylase subunit A: accC_2 (PERMA_1635); pyruvate carboxylase subunit B: oadA (PERMA_0625).
(4) Oxaloacetate <=> (S)-Malate. (S)-Malate + NAD+ <=> Oxaloacetate + NADH + H+ (R00342, EC 1.1.1.37). Catalysed by malate dehydrogenase: PERMA_1130.
(5) (S)-Malate <=> Fumarate. (S)-Malate <=> Fumarate + H2O (R01082, EC 4.2.1.2). Catalysed by fumarate hydratase subunit alpha: PERMA_1131; fumarate hydratase subunit beta: fumB (PERMA_1132).
(6) Fumarate <=> Succinate. Quinone + Succinate <=> Hydroquinone + Fumarate (R02164, EC 1.3.5.1). Catalysed by succinate dehydrogenase iron-sulfur subunit: PERMA_0359. Alternatively: Succinate + NAD+ <=> Fumarate + NADH + H+ (R00402, EC 1.3.1.6). Catalysed by NADH-dependent fumarate reductase subunit A: sdhA (PERMA_1387).
(7) Succinate <=> Succinyl-CoA. ATP + Succinate + CoA <=> ADP + Orthophosphate + Succinyl-CoA (R00405, EC 6.2.1.5). Catalysed by succinyl-CoA synthetase alpha subunit: sucD (PERMA_1134); succinyl-CoA synthetase beta subunit: PERMA_1133.
(8) Succinyl-CoA <=> 2-Oxoglutarate. 2 Reduced ferredoxin + Succinyl-CoA + CO2 + 2 H+ <=> 2 Oxidized ferredoxin + 2-Oxoglutarate + CoA (R01197, EC 1.2.7.11, 1.2.7.3). Catalysed by 2-oxoglutarate/2-oxoacid ferredoxin oxidoreductase subunit alpha: PERMA_1135; 2-oxoglutarate/2-oxoacid ferredoxin oxidoreductase subunit beta: orB.
(9) 2-Oxoglutarate <=> Isocitrate. Isocitrate + NADP+ <=> 2-Oxoglutarate + CO2 + NADPH + H+ (R00267, EC 1.1.1.42). Catalysed by isocitrate dehydrogenase: PERMA_1716.
(10) Isocitrate <=> cis-Aconitate. Isocitrate <=> cis-Aconitate + H2O (R01900, EC 4.2.1.3). Catalysed by aconitate hydratase 2 / 2-methylisocitrate dehydratase: acnB (PERMA_1441).
(11) cis-Aconitate <=> Citrate. Citrate <=> cis-Aconitate + H2O (R01325, EC 4.2.1.3). Catalysed by aconitate hydratase 2 / 2-methylisocitrate dehydratase: acnB.
(12) Citrate <=> (3S)-Citryl-CoA. Reaction R01322. No gene is listed for this step.
(13) (3S)-Citryl-CoA <=> Oxaloacetate + Acetyl-CoA. Reaction R00354. No gene is listed for this step.
Alternative to steps 12-13: Citrate <=> Acetyl-CoA. ATP + Citrate + CoA <=> ADP + Orthophosphate + Acetyl-CoA + Oxaloacetate (R00352, EC 2.3.3.8). Catalysed by ATP-citrate lyase alpha-subunit: PERMA_1714; ATP-citrate lyase beta-subunit: PERMA_1715.

Reaction sequence 5 (genes listed for only part of it)
(1) CO2 + D-Ribulose 1,5-bisphosphate <=> 3-Phospho-D-glycerate. Reaction R00024. No gene is listed for this step.
(2) 3-Phospho-D-glycerate <=> 3-Phospho-D-glyceroyl phosphate. ATP + 3-Phospho-D-glycerate <=> ADP + 3-Phospho-D-glyceroyl phosphate (R01512, EC 2.7.2.3). Catalysed by phosphoglycerate kinase: pgk (PERMA_0227).
(3) 3-Phospho-D-glyceroyl phosphate <=> D-Glyceraldehyde 3-phosphate. D-Glyceraldehyde 3-phosphate + Orthophosphate + NAD+ <=> 3-Phospho-D-glyceroyl phosphate + NADH + H+ (R01061, EC 1.2.1.12). Catalysed by glyceraldehyde 3-phosphate dehydrogenase (phosphorylating): gap (PERMA_0470).
(4) D-Glyceraldehyde 3-phosphate <=> Glycerone phosphate (R01015, EC 5.3.1.1). Catalysed by triosephosphate isomerase (TIM): tpiA (PERMA_1046).
(5) D-Glyceraldehyde 3-phosphate + Glycerone phosphate <=> D-Fructose 1,6-bisphosphate. D-Fructose 1,6-bisphosphate <=> Glycerone phosphate + D-Glyceraldehyde 3-phosphate (R01068, EC 4.1.2.13). Catalysed by fructose-bisphosphate aldolase, class II: PERMA_0265; fructose-bisphosphate aldolase / 2-amino-3,7-dideoxy-D-threo-hept-6-ulosonate synthase: PERMA_1749.
(6) D-Fructose 1,6-bisphosphate <=> D-Fructose 6-phosphate. D-Fructose 1,6-bisphosphate + H2O <=> D-Fructose 6-phosphate + Orthophosphate (R00762, EC 3.1.3.11). Catalysed by fructose-1,6-bisphosphatase I: fbp (PERMA_0268).
(7) D-Fructose 6-phosphate + D-Glyceraldehyde 3-phosphate <=> D-Erythrose 4-phosphate + D-Xylulose 5-phosphate. Reaction R01067 (tkt), as in step 1 of reaction sequence 1.
(8) D-Erythrose 4-phosphate + Glycerone phosphate <=> Sedoheptulose 1,7-bisphosphate. Sedoheptulose 1,7-bisphosphate <=> Glycerone phosphate + D-Erythrose 4-phosphate (R01829, EC 4.1.2.13). Catalysed by fructose-bisphosphate aldolase, class II: PERMA_0265.
(9) From the product of step 7: D-Erythrose 4-phosphate + D-Fructose 6-phosphate <=> Sedoheptulose 7-phosphate + D-Glyceraldehyde 3-phosphate. Reaction R08575 (PERMA_0911), as in step 2 of reaction sequence 1.
(10) From the product of step 8: Sedoheptulose 1,7-bisphosphate <=> Sedoheptulose 7-phosphate. Reaction R01845. No gene is listed for this step.
(11) Sedoheptulose 7-phosphate + D-Glyceraldehyde 3-phosphate <=> D-Ribose 5-phosphate + D-Xylulose 5-phosphate. Reaction R01641 (tkt), as in step 3 of reaction sequence 1.
(12) D-Ribose 5-phosphate <=> D-Ribulose 5-phosphate. Reaction R01056 (rpiB), as in step 5 of reaction sequence 1.
(13) From the product of step 11: D-Xylulose 5-phosphate <=> D-Ribulose 5-phosphate. Reaction R01529 (rpe), as in step 4 of reaction sequence 1.
(14) D-Ribulose 5-phosphate <=> D-Ribulose 1,5-bisphosphate. Reaction R01523. No gene is listed for this step.

Reaction sequence 6 (genes listed for only part of it)
(1) beta-D-Glucose 6-phosphate <=> D-Glucono-1,5-lactone 6-phosphate. Reaction R02736 or R10907. No gene is listed for this step.
(2) D-Glucono-1,5-lactone 6-phosphate <=> 6-Phospho-D-gluconate. Reaction R02035. No gene is listed for this step.
(3) 6-Phospho-D-gluconate <=> D-Ribulose 5-phosphate. Reaction R01528 or R10221. No gene is listed for this step.
(4) D-Ribulose 5-phosphate <=> D-Xylulose 5-phosphate. Reaction R01529 (rpe), as in step 4 of reaction sequence 1.
(5) From the product of step 3: D-Ribulose 5-phosphate <=> D-Ribose 5-phosphate. Reaction R01056 (rpiB), as in step 5 of reaction sequence 1.
(6) D-Ribose 5-phosphate + D-Xylulose 5-phosphate <=> Sedoheptulose 7-phosphate + D-Glyceraldehyde 3-phosphate. Reaction R01641 (tkt), as in step 3 of reaction sequence 1.
(7) Sedoheptulose 7-phosphate + D-Glyceraldehyde 3-phosphate <=> D-Erythrose 4-phosphate + D-Fructose 6-phosphate. Reaction R08575 (PERMA_0911), as in step 2 of reaction sequence 1.
(8) D-Erythrose 4-phosphate + D-Xylulose 5-phosphate <=> D-Fructose 6-phosphate + D-Glyceraldehyde 3-phosphate. Reaction R01067 (tkt), as in step 1 of reaction sequence 1.
(9) D-Fructose 6-phosphate <=> alpha-D-Glucose 6-phosphate. alpha-D-Glucose 6-phosphate <=> D-Fructose 6-phosphate (R13199, EC 5.3.1.9). Catalysed by glucose-6-phosphate isomerase: pgi (PERMA_1557).
(10) alpha-D-Glucose 6-phosphate <=> beta-D-Glucose 6-phosphate (R02739, EC 5.3.1.9). Catalysed by glucose-6-phosphate isomerase: pgi.

Reaction sequence 7 (genes listed for only part of it)
(1) Nitrate <=> Nitrite. Reaction R00798 (napA, napB), as in step 1 of reaction sequence 3.
Alternative to step 1: Nitrate => Nitrite. 2 Ferrocytochrome + Nitrate <=> 2 Ferricytochrome + Nitrite + H2O (R03071, EC 1.9.6.1). Catalysed by nitrate reductase (cytochrome): napA.
(2) Nitrite <=> Nitric oxide. Nitric oxide + H2O + Ferricytochrome c <=> Nitrite + Ferrocytochrome c + H+ (R00783, EC 1.7.2.1). Catalysed by nitrite reductase (NO-forming) / hydroxylamine reductase: PERMA_0306. Alternatively: Nitric oxide + H2O + Oxidized azurin <=> Nitrite + Reduced azurin + H+ (R00785, EC 1.7.2.1). Catalysed by nitrite reductase (NO-forming) / hydroxylamine reductase: PERMA_0306.
(3) Nitric oxide <=> Nitrous oxide. Reaction R00294. No gene is listed for this step.
(4) Nitrous oxide <=> Nitrogen. Nitrogen + 2 Ferricytochrome c + H2O <=> Nitrous oxide + 2 Ferrocytochrome c + 2 H+ (R02804, EC 1.7.2.4). Catalysed by nitrous-oxide reductase: PERMA_1257.

Further reactions
Acetyl-CoA <=> Malonyl-CoA. ATP + Acetyl-CoA + HCO3- <=> ADP + Orthophosphate + Malonyl-CoA (R00742, EC 6.4.1.2). Catalysed by acetyl-CoA carboxylase, biotin carboxylase subunit: accC_1 (PERMA_1507); acetyl-CoA carboxylase carboxyl transferase subunit alpha: accA (PERMA_0043); acetyl-CoA carboxylase carboxyl transferase subunit beta: accD (PERMA_1848); acetyl-CoA carboxylase biotin carboxyl carrier protein: accB (PERMA_1083).
2-Hydroxymuconate <=> gamma-Oxalocrotonate (R03966, EC 5.3.2.6). Catalysed by 4-oxalocrotonate tautomerase: PERMA_0336.
2-Hydroxy-5-methyl-cis,cis-muconate <=> 2-Oxo-5-methyl-cis-muconate (R05389, EC 5.3.2.6). Catalysed by 4-oxalocrotonate tautomerase: PERMA_0336.
Oxaloacetate + Acetyl-CoA <=> Citrate. Citrate + CoA <=> Acetyl-CoA + H2O + Oxaloacetate (R00351, EC 2.3.3.5). Catalysed by 2-methylcitrate synthase: PERMA_1528.
Isocitrate <=> Oxalosuccinate. Isocitrate + NADP+ <=> Oxalosuccinate + NADPH + H+ (R01899, EC 1.1.1.42). Catalysed by isocitrate dehydrogenase: PERMA_1716.
Oxalosuccinate <=> 2-Oxoglutarate. Oxalosuccinate <=> 2-Oxoglutarate + CO2 (R00268, EC 1.1.1.42). Catalysed by isocitrate dehydrogenase: PERMA_1716.
2-Oxoglutarate <=> L-Glutamate. L-Glutamate + NADP+ + H2O <=> 2-Oxoglutarate + Ammonia + NADPH + H+ (R00248, EC 1.4.1.13). Catalysed by glutamate synthase (NADPH) small chain: gltA (PERMA_0627).
Glycine <=> L-Serine. 5,10-Methylenetetrahydrofolate + Glycine + H2O <=> Tetrahydrofolate + L-Serine (R00945, EC 2.1.2.1). Catalysed by glycine hydroxymethyltransferase: glyA (PERMA_1104).
D-Glycerate <=> 2-Phospho-D-glycerate. D-Glycerate + ATP <=> 2-Phospho-D-glycerate + ADP (R08572, EC 2.7.1.165). Catalysed by glycerate 2-kinase: PERMA_1579.
2-Phospho-D-glycerate <=> Phosphoenolpyruvate. 2-Phospho-D-glycerate <=> Phosphoenolpyruvate + H2O (R00658, EC 4.2.1.11). Catalysed by enolase 1/2/3: eno (PERMA_1636).
Acetate <=> Acetyl-CoA. ATP + Acetate + CoA <=> AMP + Diphosphate + Acetyl-CoA (R00235, EC 6.2.1.1). Catalysed by acetyl-CoA synthetase: acsA_1 (PERMA_0597), acsA_2 (PERMA_0836).
CO2 <=> CO. CO + H2O + 2 Oxidized ferredoxin <=> CO2 + 2 Reduced ferredoxin + 2 H+ (R07157, EC 1.2.7.4). Catalysed by anaerobic carbon-monoxide dehydrogenase catalytic subunit: cooS (PERMA_0106).
10-Formyltetrahydrofolate <=> 5,10-Methenyltetrahydrofolate. 5,10-Methenyltetrahydrofolate + H2O <=> 10-Formyltetrahydrofolate + H+ (R01655, EC 3.5.4.9). Catalysed by methylenetetrahydrofolate dehydrogenase (NADP+) / methenyltetrahydrofolate cyclohydrolase: PERMA_1712.
5,10-Methenyltetrahydrofolate <=> 5,10-Methylenetetrahydrofolate. 5,10-Methylenetetrahydrofolate + NADP+ <=> 5,10-Methenyltetrahydrofolate + NADPH (R01220, EC 1.5.1.5). Catalysed by methylenetetrahydrofolate dehydrogenase (NADP+) / methenyltetrahydrofolate cyclohydrolase: PERMA_1712.
5,10-Methylenetetrahydrofolate <=> 5-Methyltetrahydrofolate. 5-Methyltetrahydrofolate + NAD+ <=> 5,10-Methylenetetrahydrofolate + NADH + H+ (R07168, EC 1.5.1.54). Catalysed by methylenetetrahydrofolate reductase (NADH): metF (PERMA_0068).
(2R)-3-Sulfolactate <=> 3-Sulfopyruvate. (2R)-3-Sulfolactate + NAD+ <=> 3-Sulfopyruvate + NADH + H+ (R07136, EC 1.1.1.37). Catalysed by malate dehydrogenase: PERMA_1130.
L-Aspartate <=> 4-Phospho-L-aspartate. ATP + L-Aspartate <=> ADP + 4-Phospho-L-aspartate (R00480, EC 2.7.2.4). Catalysed by aspartate kinase: PERMA_1634.
4-Phospho-L-aspartate <=> L-Aspartate 4-semialdehyde. L-Aspartate 4-semialdehyde + Orthophosphate + NADP+ <=> 4-Phospho-L-aspartate + NADPH + H+ (R02291, EC 1.2.1.11). Catalysed by aspartate-semialdehyde dehydrogenase: asd (PERMA_0373).
D-Fructose 6-phosphate <=> D-Fructose 1,6-bisphosphate. ATP + D-Fructose 6-phosphate <=> ADP + D-Fructose 1,6-bisphosphate (R00756, EC 2.7.1.11). Catalysed by 6-phosphofructokinase 1: pfkA (PERMA_1298).
(S)-Malate <=> Pyruvate + CO2. (S)-Malate + NADP+ <=> Pyruvate + CO2 + NADPH + H+ (R00216, EC 1.1.1.40). Catalysed by malate dehydrogenase (oxaloacetate-decarboxylating)(NADP+): maeB (PERMA_1685).
Thiosulfate <=> Sulfate. Thiosulfate + 5 H2O + 8 Ferricytochrome c <=> 2 Sulfate + 8 Ferrocytochrome c + 10 H+ (R10151). Catalysed by L-cysteine S-thiosulfotransferase: PERMA_1889; L-cysteine S-thiosulfotransferase: PERMA_1893; S-sulfosulfanyl-L-cysteine sulfohydrolase: PERMA_1888; sulfur-oxidizing protein SoxY: PERMA_1891; sulfur-oxidizing protein SoxZ: PERMA_1890.
(Z)-But-2-ene-1,2,3-tricarboxylate <=> (2S,3R)-3-Hydroxybutane-1,2,3-tricarboxylate. (2S,3R)-3-Hydroxybutane-1,2,3-tricarboxylate <=> (Z)-But-2-ene-1,2,3-tricarboxylate + H2O (R04425, EC 4.2.1.99). Catalysed by aconitate hydratase 2 / 2-methylisocitrate dehydratase: acnB.
Glycolate <=> Glyoxylate. Glycolate + Oxygen <=> Glyoxylate + Hydrogen peroxide (R00475, EC 1.1.3.15). Catalysed by glycolate dehydrogenase FAD-linked subunit: PERMA_1763; glycolate dehydrogenase iron-sulfur subunit: PERMA_0921.
Glycolate <=> Glyoxylate. Glycolate + Acceptor <=> Glyoxylate + Reduced acceptor (R00476, EC 1.1.99.14). Catalysed by glycolate dehydrogenase FAD-linked subunit: PERMA_1763; glycolate dehydrogenase iron-sulfur subunit: PERMA_0921.
Pyruvate <=> Phosphoenolpyruvate. ATP + Pyruvate <=> ADP + Phosphoenolpyruvate (R00200, EC 2.7.1.40). Catalysed by pyruvate kinase: pyk (PERMA_0022).
Pyruvate <=> Acetyl-CoA. Pyruvate + CoA + NAD+ <=> Acetyl-CoA + CO2 + NADH + H+ (R00209, EC 1.2.1.104). Catalysed by dihydrolipoyl dehydrogenase: lpdA (PERMA_0560).
L-Glutamate <=> L-Glutamine. 2 L-Glutamate + 2 Oxidized ferredoxin <=> L-Glutamine + 2-Oxoglutarate + 2 Reduced ferredoxin + 2 H+ (R00021, EC 1.4.7.1). Catalysed by glutamate synthase (ferredoxin): PERMA_0642.
L-Glutamate <=> L-Glutamine. 2 L-Glutamate + NADP+ <=> L-Glutamine + 2-Oxoglutarate + NADPH + H+ (R00114, EC 1.4.1.13). Catalysed by glutamate synthase (NADPH) small chain: gltA.
2-Oxoglutarate <=> Succinyl-CoA. 2-Oxoglutarate + CoA + NAD+ <=> Succinyl-CoA + CO2 + NADH + H+ (R08549, EC 1.2.1.105). Catalysed by dihydrolipoyl dehydrogenase: lpdA.
L-Glutamyl-tRNA(Glu) <=> (S)-4-Amino-5-oxopentanoate. L-Glutamyl-tRNA(Glu) + NADPH + H+ <=> (S)-4-Amino-5-oxopentanoate + tRNA(Glu) + NADP+ (R04109, EC 1.2.1.70). Catalysed by glutamyl-tRNA reductase: hemA (PERMA_1726).
(S)-4-Amino-5-oxopentanoate <=> 5-Aminolevulinate. 5-Aminolevulinate <=> (S)-4-Amino-5-oxopentanoate (R02272, EC 5.4.3.8). Catalysed by glutamate-1-semialdehyde 2,1-aminomutase: hemL (PERMA_1058).
5-Aminolevulinate <=> Porphobilinogen. 2 5-Aminolevulinate <=> Porphobilinogen + 2 H2O (R00036, EC 4.2.1.24). Catalysed by porphobilinogen synthase: hemB (PERMA_0460).
Porphobilinogen <=> Hydroxymethylbilane. 4 Porphobilinogen + H2O <=> Hydroxymethylbilane + 4 Ammonia (R00084, EC 2.5.1.61). Catalysed by hydroxymethylbilane synthase: hemC (PERMA_0444).
Hydroxymethylbilane <=> Uroporphyrinogen III. Hydroxymethylbilane <=> Uroporphyrinogen III + H2O (R03165, EC 4.2.1.75). Catalysed by uroporphyrinogen-III synthase: hemD (PERMA_1098).
Uroporphyrinogen III <=> Precorrin 2. 2 S-Adenosyl-L-methionine + Uroporphyrinogen III <=> 2 S-Adenosyl-L-homocysteine + Precorrin 2 (R03194, EC 2.1.1.107). Catalysed by uroporphyrin-III C-methyltransferase: cobA (PERMA_0310).
3-Phospho-D-glycerate <=> 3-Phosphonooxypyruvate. 3-Phospho-D-glycerate + NAD+ <=> 3-Phosphonooxypyruvate + NADH + H+ (R01513, EC 1.1.1.95). Catalysed by D-3-phosphoglycerate dehydrogenase / 2-oxoglutarate reductase: serA (PERMA_0333).
D-Ribose 5-phosphate <=> 5-Phospho-alpha-D-ribose 1-diphosphate. ATP + D-Ribose 5-phosphate <=> AMP + 5-Phospho-alpha-D-ribose 1-diphosphate (R01049, EC 2.7.6.1). Catalysed by ribose-phosphate pyrophosphokinase: PERMA_1288.
L-Serine <=> 5,10-Methylenetetrahydromethanopterin. L-Serine + 5,6,7,8-Tetrahydromethanopterin <=> 5,10-Methylenetetrahydromethanopterin + Glycine + H2O (R09099, EC 2.1.2.1). Catalysed by glycine hydroxymethyltransferase: glyA.
2-Phospho-D-glycerate <=> 3-Phospho-D-glycerate (R01518, EC 5.4.2.11). Catalysed by 2,3-bisphosphoglycerate-dependent phosphoglycerate mutase: PERMA_1047.
alpha-D-Glucose 6-phosphate <=> beta-D-Fructose 6-phosphate (R02740, EC 5.3.1.9). Catalysed by glucose-6-phosphate isomerase: pgi.
4-Hydroxybenzoate <=> Phenol. 4-Hydroxybenzoate <=> Phenol + CO2 (R01238, EC 4.1.1.61). Catalysed by flavin prenyltransferase: PERMA_0863.
Formate <=> CO2. Formate + NAD+ <=> H+ + CO2 + NADH (R00519, EC 1.17.1.9). Catalysed by formate dehydrogenase major subunit: PERMA_0576.
L-Aspartate 4-semialdehyde <=> (2S,4S)-4-Hydroxy-2,3,4,5-tetrahydrodipicolinate. L-Aspartate 4-semialdehyde + Pyruvate <=> (2S,4S)-4-Hydroxy-2,3,4,5-tetrahydrodipicolinate + H2O (R10147, EC 4.3.3.7). Catalysed by 4-hydroxy-tetrahydrodipicolinate synthase: dapA (PERMA_0058).
Ammonia <=> L-Glutamine. ATP + L-Glutamate + Ammonia <=> ADP + Orthophosphate + L-Glutamine (R00253, EC 6.3.1.2). Catalysed by glutamine synthetase: glnA (PERMA_1586).
3'-Phosphoadenylyl sulfate <=> Adenylyl sulfate. 3'-Phosphoadenylyl sulfate + H2O <=> Adenylyl sulfate + Orthophosphate (R00508, EC 3.1.3.7). Catalysed by 3'(2'), 5'-bisphosphate nucleotidase: cysQ (PERMA_1987); bifunctional oligoribonuclease and PAP phosphatase NrnA: PERMA_0455.
Hydrogen sulfide <=> Sulfite. Sulfite + 3 NADH + 3 H+ <=> Hydrogen sulfide + 3 NAD+ + 3 H2O (R10146). Catalysed by anaerobic sulfite reductase subunit B: PERMA_0693.
Hydrogen sulfide <=> Polysulfide. n Hydrogen sulfide + n Quinone <=> Polysulfide + n Hydroquinone (R10152, EC 1.8.5.4). Catalysed by sulfide:quinone oxidoreductase: PERMA_0499, PERMA_1461.
Thiosulfate <=> Sulfite. Thiosulfate + Cyanide ion <=> Sulfite + Thiocyanate (R01931, EC 2.8.1.1). Catalysed by thiosulfate/3-mercaptopyruvate sulfurtransferase: PERMA_0653.
D-Glucose 1-phosphate <=> UDP-glucose. UTP + D-Glucose 1-phosphate <=> Diphosphate + UDP-glucose (R00289, EC 2.7.7.9). Catalysed by UTP--glucose-1-phosphate uridylyltransferase: galU (PERMA_0522).
UDP-glucose <=> UDP-glucuronate. UDP-glucose + H2O + 2 NAD+ <=> UDP-glucuronate + 2 NADH + 2 H+ (R00286, EC 1.1.1.22). Catalysed by UDPglucose 6-dehydrogenase: PERMA_1666.
O-Phospho-L-serine <=> L-Serine. O-Phospho-L-serine + H2O <=> L-Serine + Orthophosphate (R00582, EC 3.1.3.3). Catalysed by phosphoserine phosphatase: PERMA_0343, PERMA_1158.
(R)-Lactate <=> Pyruvate. (R)-Lactate + NAD+ <=> Pyruvate + NADH + H+ (R00704, EC 1.1.1.28). Catalysed by D-lactate dehydrogenase: PERMA_0506.
D-Fructose 1-phosphate <=> Glycerone phosphate. D-Fructose 1-phosphate <=> Glycerone phosphate + D-Glyceraldehyde (R02568, EC 4.1.2.13). Catalysed by fructose-bisphosphate aldolase, class II: PERMA_0265; fructose-bisphosphate aldolase / 2-amino-3,7-dideoxy-D-threo-hept-6-ulosonate synthase: PERMA_1749.
Benzoyl phosphate <=> Benzoate. Benzoyl phosphate + H2O <=> Benzoate + Orthophosphate (R01421, EC 3.6.1.7). Catalysed by acylphosphatase: PERMA_1850.
L-Homoserine <=> O-Phospho-L-homoserine. ATP + L-Homoserine <=> ADP + O-Phospho-L-homoserine (R01771, EC 2.7.1.39). Catalysed by homoserine kinase: thrB (PERMA_1085).
O-Phospho-L-homoserine <=> L-Threonine. O-Phospho-L-homoserine + H2O <=> L-Threonine + Orthophosphate (R01466, EC 4.2.3.1). Catalysed by threonine synthase: thrC_1 (PERMA_0223), thrC_2 (PERMA_0257).
L-Homoserine <=> L-Aspartate 4-semialdehyde. L-Homoserine + NAD+ <=> L-Aspartate 4-semialdehyde + NADH + H+ (R01773, EC 1.1.1.3). Catalysed by homoserine dehydrogenase: PERMA_1054.
L-Homoserine <=> L-Aspartate 4-semialdehyde. L-Homoserine + NADP+ <=> L-Aspartate 4-semialdehyde + NADPH + H+ (R01775, EC 1.1.1.3). Catalysed by homoserine dehydrogenase: PERMA_1054.
N-Succinyl-LL-2,6-diaminoheptanedioate <=> LL-2,6-Diaminoheptanedioate. N-Succinyl-LL-2,6-diaminoheptanedioate + H2O <=> Succinate + LL-2,6-Diaminoheptanedioate (R02734, EC 3.5.1.18). Catalysed by succinyl-diaminopimelate desuccinylase: dapE (PERMA_0275).
LL-2,6-Diaminoheptanedioate <=> meso-2,6-Diaminoheptanedioate (R02735, EC 5.1.1.7). Catalysed by diaminopimelate epimerase: dapF (PERMA_1018).
meso-2,6-Diaminoheptanedioate <=> L-Lysine. meso-2,6-Diaminoheptanedioate <=> L-Lysine + CO2 (R00451, EC 4.1.1.20). Catalysed by diaminopimelate decarboxylase: PERMA_0884, lysA (PERMA_1389).
L-Fuculose 1-phosphate <=> (S)-Lactaldehyde + Glycerone phosphate. L-Fuculose 1-phosphate <=> Glycerone phosphate + (S)-Lactaldehyde (R02262, EC 4.1.2.17). Catalysed by L-fuculose-phosphate aldolase: PERMA_0896.
D-Allose 6-phosphate <=> D-Allulose 6-phosphate (R09030, EC 5.3.1.6). Catalysed by ribose 5-phosphate isomerase B: rpiB.
2,3,4,5-Tetrahydrodipicolinate <=> (2S,4S)-4-Hydroxy-2,3,4,5-tetrahydrodipicolinate. 2,3,4,5-Tetrahydrodipicolinate + NAD+ + H2O <=> (2S,4S)-4-Hydroxy-2,3,4,5-tetrahydrodipicolinate + NADH + H+ (R04198, EC 1.17.1.8). Catalysed by 4-hydroxy-tetrahydrodipicolinate reductase: dapB (PERMA_0454).
2,3,4,5-Tetrahydrodipicolinate <=> (2S,4S)-4-Hydroxy-2,3,4,5-tetrahydrodipicolinate. 2,3,4,5-Tetrahydrodipicolinate + NADP+ + H2O <=> (2S,4S)-4-Hydroxy-2,3,4,5-tetrahydrodipicolinate + NADPH + H+ (R04199, EC 1.17.1.8). Catalysed by 4-hydroxy-tetrahydrodipicolinate reductase: dapB.
2,3,4,5-Tetrahydrodipicolinate <=> N-Succinyl-2-L-amino-6-oxoheptanedioate. Succinyl-CoA + 2,3,4,5-Tetrahydrodipicolinate + H2O <=> CoA + N-Succinyl-2-L-amino-6-oxoheptanedioate (R04365, EC 2.3.1.117). Catalysed by 2,3,4,5-tetrahydropyridine-2,6-dicarboxylate N-succinyltransferase: PERMA_0117.
N-Succinyl-LL-2,6-diaminoheptanedioate <=> N-Succinyl-2-L-amino-6-oxoheptanedioate. N-Succinyl-LL-2,6-diaminoheptanedioate + 2-Oxoglutarate <=> N-Succinyl-2-L-amino-6-oxoheptanedioate + L-Glutamate (R04475, EC 2.6.1.17). Catalysed by acetylornithine/N-succinyldiaminopimelate aminotransferase: PERMA_0177.
2,4-Diamino-6-nitrotoluene <=> 2,4-Diamino-6-hydroxylaminotoluene (R08034, EC 1.12.99.6, 1.2.7.1, 1.2.7.4). Catalysed by pyruvate ferredoxin oxidoreductase alpha subunit: PERMA_0529; pyruvate ferredoxin oxidoreductase beta subunit: PERMA_0528; pyruvate ferredoxin oxidoreductase delta subunit: PERMA_0530; pyruvate ferredoxin oxidoreductase gamma subunit: PERMA_0531; anaerobic carbon-monoxide dehydrogenase catalytic subunit: cooS; uptake hydrogenase small subunit: hybA (PERMA_0915).

Name of this pathway: Microbial metabolism in diverse environments - Persephonella marina
KEGG pathway pmx01120
Class: Pathway map

Modules complete in this genome
Pentose phosphate pathway, non-oxidative phase, fructose-6P => ribose-5P (M00007)
Assimilatory sulfate reduction, sulfate => H2S (M00176)
Assimilatory nitrate reduction, nitrate => ammonia (M00531)
Sulfur oxidation, SOX system, thiosulfate => sulfate (M00595)
